AGORA 1.03 Ochrobactrum intermedium LMG 3301: NAD metabolism
Organism: Ochrobactrum intermedium LMG 3301
19 reactions and 21 genes.

reaction | equation | compartment | EC | gene rule | PMID
L-aspartate oxidase | L-aspartate(1-) + H2O + O2 → Hydrogen peroxide + Ammonium + Oxaloacetate | cytosol | 1.4.3.16, 1.4.3.2 | g.2725.peg.3950 or g.2725.peg.3755 | -
L-aspartate oxidase | L-aspartate(1-) + Fumarate → H+ + Iminoaspartate + Succinate | cytosol | 1.5.99 | - | -
quinolinate synthase | Dihydroxyacetone phosphate + Iminoaspartate → 2 H2O + phosphate + quinolinate(2-) | cytosol | 2.5.1.72 | 641118.3.peg.381 | -
Nicotinate-Nucleotide Diphosphorylase (Carboxylating) | 2 H+ + 5-Phospho-alpha-D-ribose 1-diphosphate + quinolinate(2-) → CO2 + Nicotinate D-ribonucleotide + Diphosphate | cytosol | 2.4.2.19 | 641118.3.peg.384 | -
Nicotinate-Nucleotide Adenylyltransferase | ATP + H+ + Nicotinate D-ribonucleotide → Deamino-NAD+ + Diphosphate | cytosol | 2.7.7.1, 2.7.7.18 | 641118.3.peg.2245 | -
NAD synthase (nh3) | ATP + Deamino-NAD+ + Ammonium → AMP + H+ + NAD+ + Diphosphate | cytosol | 6.3.1.5, 6.3.5.1 | 641118.3.peg.1246 | -
NAD Synthase (Glutamine-Hydrolysing) | ATP + Deamino-NAD+ + L-glutamine + H2O → AMP + L-glutamate(1-) + H+ + NAD+ + Diphosphate | cytosol | 6.3.5.1 | g.2725.peg.639 | -
Nicotinate-nucleotide dimethylbenzimidazole phosphoribosyltransferase | 5,6-Dimethylbenzimidazole + Nicotinate D-ribonucleotide → N1-(5-Phospho-alpha-D-ribosyl)-5,6-dimethylbenzimidazole + H+ + Nicotinate | cytosol | 2.4.2.21 | g.2725.peg.403 | -
NAPRTase | H+ + Nicotinate + 5-Phospho-alpha-D-ribose 1-diphosphate → Nicotinate D-ribonucleotide + Diphosphate | cytosol | 2.4.2.11 | g.2725.peg.679 | -
Nicotinamide-D-Ribonucleotide Amidohydrolase | H2O + NMN ⇌ Ammonium + Nicotinate D-ribonucleotide | cytosol | - | g.2725.peg.1441 | -
L-aspartate oxidase | L-aspartate(1-) + O2 → Hydrogen peroxide + H+ + Iminoaspartate | cytosol | 1.4.3.16 | g.2725.peg.3755 or g.2725.peg.3950 | -
L-aspartate oxidase | L-aspartate(1-) + FMN → Reduced FMN + H+ + Iminoaspartate | cytosol | - | 641118.3.peg.382 or 641118.3.peg.383 | -
NAD Kinase | ATP + NAD+ → ADP + H+ + NADP+ | cytosol | 2.7.1.23 | g.2725.peg.339 | -
NAD kinase (dTTP) | dTTP + NAD+ → dTDP + H+ + NADP+ | cytosol | 2.7.1.23 | g.2725.peg.339 | -
nicotinamide-nucleotide adenylyltransferase | ATP + H+ + NMN → NAD+ + Diphosphate | cytosol | 2.7.7.1, 2.7.7.18 | (g.2725.peg.4452 or g.2725.peg.4247) or g.2725.peg.1555 | -
NMN phosphatase | ADP + H+ + NMN → ATP + N-Ribosylnicotinamide | cytosol | - | g.2725.peg.2628 | -
nicotinamidase | H2O + Nicotinamide → Nicotinate + Ammonium | cytosol | 3.5.1.19 | g.2725.peg.163 | -
NAD(P) transhydrogenase (B-specific) | NAD+ + NADPH ⇌ NADH + NADP+ | cytosol | - | (g.2725.peg.1476 or g.2725.peg.1374) or g.2725.peg.1723 | -
NAD(P) transhydrogenase | 2 H+ [extracellular space] + NADH [cytosol] + NADP+ [cytosol] → 2 H+ [cytosol] + NAD+ [cytosol] + NADPH [cytosol] | several | 1.6.1.1 | (g.2725.peg.1374 or g.2725.peg.1476) and g.2725.peg.1723 | -

Genes: g.2725.peg.3950, g.2725.peg.3755, 641118.3.peg.382, 641118.3.peg.383, g.2725.peg.339, 641118.3.peg.1246, g.2725.peg.639, g.2725.peg.679, g.2725.peg.4452, g.2725.peg.4247, g.2725.peg.1555, g.2725.peg.2628, g.2725.peg.163, 641118.3.peg.2245, g.2725.peg.403, 641118.3.peg.384, 641118.3.peg.381, g.2725.peg.1476, g.2725.peg.1374, g.2725.peg.1723, g.2725.peg.1441